Cardiolipin Biosynthesis CL(a-13:0/i-13:0/a-15:0/i-21:0)[rac] (PW588037)

Organism: Bos taurus
Category: Metabolic
Propagated by homology from PW386810

Summary:
Cardiolipin (CL) is an important component of the inner mitochondrial membrane where it constitutes about 20% of the total lipid composition. It is essential for the optimal function of numerous enzymes that are involved in mitochondrial energy metabolism (Wikipedia). Cardiolipin biosynthesis occurs mainly in the mitochondria, but there also exists an alternative synthesis route for CDP-diacylglycerol that takes place in the endoplasmic reticulum. This second route may supplement this pathway. All membrane-localized enzymes are coloured dark green in the image. First, dihydroxyacetone phosphate (or glycerone phosphate) from glycolysis is used by the cytosolic enzyme glycerol-3-phosphate dehydrogenase [NAD(+)] to synthesize sn-glycerol 3-phosphate. Second, the mitochondrial outer membrane enzyme glycerol-3-phosphate acyltransferase esterifies an acyl-group to the sn-1 position of sn-glycerol 3-phosphate to form 1-acyl-sn-glycerol 3-phosphate (lysophosphatidic acid or LPA). Third, the enzyme 1-acyl-sn-glycerol-3-phosphate acyltransferase converts LPA into phosphatidic acid (PA or 1,2-diacyl-sn-glycerol 3-phosphate) by esterifying an acyl-group to the sn-2 position of the glycerol backbone. PA is then transferred to the inner mitochondrial membrane to continue cardiolipin synthesis. Fourth, magnesium-dependent phosphatidate cytidylyltransferase catalyzes the conversion of PA into CDP-diacylglycerol. Fifth, CDP-diacylglycerol--glycerol-3-phosphate 3-phosphatidyltransferase synthesizes phosphatidylglycerophosphate (PGP). Sixth, phosphatidylglycerophosphatase and protein-tyrosine phosphatase dephosphorylates PGP to form phosphatidylglycerol (PG). Last, cardiolipin synthase catalyzes the synthesis of cardiolipin by transferring a phosphatidyl group from a second CDP-diacylglycerol to PG. It requires a divalent metal cation cofactor.

Reactions among these elements:
1. Dihydroxyacetone phosphate + NADH => Glycerol 3-phosphate + NAD; catalyst: Glycerol-3-phosphate dehydrogenase [NAD(+)], cytoplasmic (GPD1)
2. Anteisotridecanoyl-CoA + Glycerol 3-phosphate => Coenzyme A + LysoPA(a-13:0/0:0); catalyst: Glycerol-3-phosphate acyltransferase
3. LysoPA(a-13:0/0:0) + Isotridecanoyl-CoA => PA(a-13:0/i-13:0) + Coenzyme A; catalyst: 1-Acyl-sn-glycerol-3-phosphate acyltransferase epsilon
4. Cytidine triphosphate + PA(a-13:0/i-13:0) => Pyrophosphate + CDP-DG(a-13:0/i-13:0); catalyst: Phosphatidate cytidylyltransferase 2
5. CDP-DG(a-13:0/i-13:0) + Glycerol 3-phosphate => PGP(a-13:0/i-13:0) + Cytidine monophosphate; catalyst: CDP-diacylglycerol--glycerol-3-phosphate 3-phosphatidyltransferase, mitochondrial

Proteins:
Glycerol-3-phosphate dehydrogenase [NAD(+)], cytoplasmic (GPD1, Q5EA88); Glycerol-3-phosphate dehydrogenase [NAD(+)], cytoplasmic (GPD1, Q2HJE6); Phosphatidate cytidylyltransferase 2 (CDS2, A0JNC1); CDP-diacylglycerol--glycerol-3-phosphate 3-phosphatidyltransferase, mitochondrial (PGS1, Q2KJ28); Glycerol-3-phosphate acyltransferase; 1-Acyl-sn-glycerol-3-phosphate acyltransferase epsilon; Phosphatidylglycerophosphatase and protein-tyrosine phosphatase 1; Cardiolipin synthase

Genes in the diagram:
GPAM, AGPAT4, PTPMT1, CRLS1

Metabolites:
Anteisotridecanoyl-CoA; CDP-DG(a-13:0/i-13:0); CDP-DG(a-15:0/i-21:0); Coenzyme A; Cytidine monophosphate; Cytidine triphosphate; Dihydroxyacetone phosphate; Glycerol 3-phosphate; Hydrogen Ion; Isotridecanoyl-CoA; LysoPA(a-13:0/0:0); NAD; NADH; PA(a-13:0/i-13:0); PG(16:0/16:0); PGP(a-13:0/i-13:0); Phosphate; Pyrophosphate; Water